superpathway of chorismate metabolism in Bifidobacterium angulatum
Subsystem of 1683.0 (lanl/friendlyNets), a genome-scale metabolic model of Bifidobacterium angulatum. It holds 4 reactions and 2 genes.
The model file names no subsystems; reactions are grouped by the subsystem or pathway that their identifiers have in BiGG, VMH, KEGG or MetaCyc, so a group may be only a fragment of its pathway.

1. 1,4-dihydroxy-2-naphthoate octaprenyltransferase, EC 2.5.1.74
   1-4-Dihydroxy-2-naphthoate + Farnesylfarnesylgeraniol => 2-Demethylmenaquinol 8 + CO2 + PPi  (cytosol)
   Genes: AMK57118.1

2. S-adenosylmethione:2-demthylmenaquinole methyltransferase (menaquinone 8), EC 2.1.1.163
   S-Adenosyl-L-methionine + 2-Demethylmenaquinol 8 => S-Adenosyl-homocysteine + H+ + Menaquinol 8  (cytosol)

3. GTP 7,8-8,9-dihydrolase, EC 3.5.4.16
   H2O + GTP => Formate + H+ + 7,8-Dihydroneopterin 3'-triphosphate  (cytosol)
   Genes: AMK57645.1

4. 5-demethylubiquinone-8 methyltransferase, EC 2.1.1.64
   S-Adenosyl-L-methionine + 2-Octaprenyl-3-methyl-5-hydroxy-6-methoxy-1,4-benzoquinone => S-Adenosyl-homocysteine + H+ + Ubiquinol-8  (cytosol)